# Cardiolipin Biosynthesis CL(18:1(9Z)/22:5(7Z,10Z,13Z,16Z,19Z)/16:0/18:4(6Z,9Z,12Z,15Z)) (SMP0216094)

Organism: Homo sapiens
Category: Metabolite Pathway / Metabolic

## Reactions among these elements
1. Dihydroxyacetone phosphate + NADH => Glycerol 3-phosphate + NAD; catalyst: Glycerol-3-phosphate dehydrogenase [NAD(+)], cytoplasmic (GPD1)
2. Oleoyl-CoA + Glycerol 3-phosphate => Coenzyme A + LysoPA(18:1(9Z)/0:0); catalyst: Glycerol-3-phosphate acyltransferase (GPAM), glycerol-3-phosphate acyltransferase
3. LysoPA(18:1(9Z)/0:0) + Clupanodonoyl-CoA => PA(18:1(9Z)/22:5(7Z,10Z,13Z,16Z,19Z)) + Coenzyme A; catalyst: 1-Acyl-sn-glycerol-3-phosphate acyltransferase epsilon (AGPAT5)
4. Cytidine triphosphate + PA(18:1(9Z)/22:5(7Z,10Z,13Z,16Z,19Z)) => Pyrophosphate + CDP-DG(18:1(9Z)/22:5(7Z,10Z,13Z,16Z,19Z)); catalyst: Phosphatidate cytidylyltransferase 2 (CDS2)
5. CDP-DG(18:1(9Z)/22:5(7Z,10Z,13Z,16Z,19Z)) + Glycerol 3-phosphate => PGP(18:1(9Z)/22:5(7Z,10Z,13Z,16Z,19Z)) + Cytidine monophosphate; catalyst: CDP-diacylglycerol--glycerol-3-phosphate 3-phosphatidyltransferase, mitochondrial (PGS1)

## Proteins
Glycerol-3-phosphate dehydrogenase [NAD(+)], cytoplasmic (GPD1, P21695); 1-Acyl-sn-glycerol-3-phosphate acyltransferase epsilon (AGPAT5, Q9NUQ2); Phosphatidate cytidylyltransferase 2 (CDS2, O95674); CDP-diacylglycerol--glycerol-3-phosphate 3-phosphatidyltransferase, mitochondrial (PGS1, Q32NB8); Phosphatidylglycerophosphatase and protein-tyrosine phosphatase 1 (PTPMT1, Q8WUK0); Cardiolipin synthase (CRLS1, Q9UJA2); Glycerol-3-phosphate acyltransferase

## Genes in the diagram
GPAM

## Metabolites
CDP-DG(18:1(9Z)/22:5(7Z,10Z,13Z,16Z,19Z)); Clupanodonoyl-CoA; Coenzyme A; Cytidine monophosphate; Cytidine triphosphate; Dihydroxyacetone phosphate; Glycerol 3-phosphate; Hydrogen Ion; LysoPA(18:1(9Z)/0:0); NAD; NADH; Oleoyl-CoA; PA(18:1(9Z)/22:5(7Z,10Z,13Z,16Z,19Z)); PG(16:0/16:0); PGP(18:1(9Z)/22:5(7Z,10Z,13Z,16Z,19Z)); Phosphate; Pyrophosphate; Water

## Summary
Cardiolipin (CL) is an important component of the inner mitochondrial membrane where it constitutes about 20% of the total lipid composition. It is essential for the optimal function of numerous enzymes that are involved in mitochondrial energy metabolism (Wikipedia). Cardiolipin biosynthesis occurs mainly in the mitochondria, but there also exists an alternative synthesis route for CDP-diacylglycerol that takes place in the endoplasmic reticulum. This second route may supplement this pathway. All membrane-localized enzymes are coloured dark green in the image. First, dihydroxyacetone phosphate (or glycerone phosphate) from glycolysis is used by the cytosolic enzyme glycerol-3-phosphate dehydrogenase [NAD(+)] to synthesize sn-glycerol 3-phosphate. Second, the mitochondrial outer membrane enzyme glycerol-3-phosphate acyltransferase esterifies an acyl-group to the sn-1 position of sn-glycerol 3-phosphate to form 1-acyl-sn-glycerol 3-phosphate (lysophosphatidic acid or LPA). Third, the enzyme 1-acyl-sn-glycerol-3-phosphate acyltransferase converts LPA into phosphatidic acid (PA or 1,2-diacyl-sn-glycerol 3-phosphate) by esterifying an acyl-group to the sn-2 position of the glycerol backbone. PA is then transferred to the inner mitochondrial membrane to continue cardiolipin synthesis. Fourth, magnesium-dependent phosphatidate cytidylyltransferase catalyzes the conversion of PA into CDP-diacylglycerol. Fifth, CDP-diacylglycerol--glycerol-3-phosphate 3-phosphatidyltransferase synthesizes phosphatidylglycerophosphate (PGP). Sixth, phosphatidylglycerophosphatase and protein-tyrosine phosphatase dephosphorylates PGP to form phosphatidylglycerol (PG). Last, cardiolipin synthase catalyzes the synthesis of cardiolipin by transferring a phosphatidyl group from a second CDP-diacylglycerol to PG. It requires a divalent metal cation cofactor.

## References
PMID 16678169, PMID 21173190, PMID 22409430, PMID 18238778, PMID 16460752, PMID 24549054, PMID 7772607, PMID 14702039, PMID 17974005